Inositol phosphate metabolism in Leuconostoc kimchii (strain IMSNU 11154 / KCTC 2386 / IH25)
Subsystem of Path2Models BMID000000141436, a genome-scale metabolic model of Leuconostoc kimchii (strain IMSNU 11154 / KCTC 2386 / IH25). It holds 5 reactions and 4 genes.
The model assigns no subsystems; reactions are grouped by the KEGG pathway of their KEGG reaction, so a group may be only a fragment of its pathway. Arrows are two-way because the pipeline did not curate directions.

1. D-glyceraldehyde-3-phosphate aldose-ketose-isomerase, EC 5.3.1.1
   glycerone phosphate ⇌ D-glyceraldehyde 3-phosphate  (intracellular)
   Genes: LKI_06785 or MetaCyc_GJOL_1421_MONOMER
   KEGG R01015

2. 1D-myo-Inositol 4-phosphate phosphohydrolase, EC 3.1.3.25
   H2O + 1D-myo-inositol 4-phosphate(2-) ⇌ myo-inositol + phosphate  (intracellular)
   Genes: LKI_09205 or MetaCyc_GJOL_1913_MONOMER
   KEGG R01186

3. 1D-myo-Inositol 3-phosphate phosphohydrolase, EC 3.1.3.25
   H2O + 1D-myo-inositol 3-phosphate(2-) ⇌ myo-inositol + phosphate  (intracellular)
   Genes: LKI_09205 or MetaCyc_GJOL_1913_MONOMER
   KEGG R01187

4. 1D-myo-Inositol 1-phosphate phosphohydrolase, EC 3.1.3.25
   H2O + 1D-myo-inositol 1-phosphate(2-) ⇌ myo-inositol + phosphate  (intracellular)
   Genes: LKI_09205
   KEGG R01185

5. 1D-myo-inositol-3-phosphate lyase (isomerizing), EC 5.5.1.4
   beta-D-glucose 6-phosphate(2-) ⇌ 1D-myo-inositol 3-phosphate(2-)  (intracellular)
   KEGG R07324

Genes: LKI_06785, MetaCyc_GJOL_1421_MONOMER, LKI_09205, MetaCyc_GJOL_1913_MONOMER